Exchange and demand reactions in Campylobacter iguaniorum
Subsystem of KBase model GCF_000736415.1, a genome-scale metabolic model of Campylobacter iguaniorum. It holds 61 reactions.

Boundary reactions, extracellular space, leaves the system: Arsenate; CO2; Succinate; L-Proline; Fumarate; L-Arginine; L-Serine; Ornithine; Menaquinone 8; BET; Thiamin; L-Lysine; L-Aspartate; Nitrate; D-Methionine; L-Isoleucine; Hg2+; 2-Oxoglutarate; ocdca; 2-Demethylmenaquinol 8; L-methionine R-oxide; L-Asparagine; Uracil; Palmitate; Taurine; L-Leucine; Menaquinol 8; L-Malate; Fe(III)dicitrate; L-Valine; Cd2+; Arsenite; Myristic acid; L-Methionine S-oxide; L-Glutamate; PPi; Pb; Citrate; L-Methionine; PAN; 2-Demethylmenaquinone 8.

Boundary reactions, extracellular space, both ways: Fe2+; Co2+; Zn2+; Mg; Mn2+; Cl-; fe3; D-Glucose; NH3; Na+; Phosphate; Ca2+; K+; O2; H+; H2O; Cu2+; Sulfate.

Boundary reactions, cytosol, leaves the system: S-Adenosyl-4-methylthio-2-oxobutanoate; Biomass.